Transport, Outer Membrane in an organism or community that the file does not name
Subsystem of GCF_019130895.1 (pascalaldo/bigg_models_data), a genome-scale metabolic model of an organism or community that the file does not name. It holds 13 reactions.
The model file names no subsystems; reactions are grouped by the subsystem or pathway that their identifiers have in BiGG, VMH, KEGG or MetaCyc, so a group may be only a fragment of its pathway.

1. Co transport via diffusion (extracellular to periplasm) (COt_1)
   Carbon monoxide [extracellular space] <-> Carbon monoxide [periplasm]
   Genes: none (spontaneous)

Boundary reactions, extracellular space, both ways: (2R,4S)-2-methyl-2,3,3,4-tetrahydroxytetrahydrofuran; Beta alanylL alanine; Beta alanyl beta alanine; Beta alanylL glycine; Beta alanylL leucine; Beta Alaninamide; L-Carnosine; Guanine.

Boundary reactions, periplasm, both ways: Flavin adenine dinucleotide oxidized; FMN C17H19N4O9P; 3 Hydroxy 4Z decenic acid; 3 Hydroxydodecanoic acid.